One subsystem of Mergem of iABA974 (mergem v1.1.0) (AzizBenA/iABA974_SoF1_GEM), a genome-scale metabolic model of an organism or community that the file does not name: 1 reaction.
The model file names no subsystems; reactions are grouped by the subsystem or pathway that their identifiers have in BiGG, VMH, KEGG or MetaCyc, so a group may be only a fragment of its pathway.

Boundary reactions, extracellular space, enters the system: CO2.

Subsystem: Transport, Vacuolar